One subsystem of SRR9275484.asm1 (Gibbons-Lab/2021_microbiome_course_data), a genome-scale metabolic model of an organism or community that the file does not name: 5 reactions and 6 genes.
The model file names no subsystems; reactions are grouped by the subsystem or pathway that their identifiers have in BiGG, VMH, KEGG or MetaCyc, so a group may be only a fragment of its pathway.

reaction | equation | compartment | EC | gene rule | PMID
CAt6 | Calcium [cytosol] + Sodium [extracellular space] <=> Calcium [extracellular space] + Sodium [cytosol] | several | - | k141_22_50 | -
GALt2_3 | Beta D-Galactose [extracellular space] + H+ [extracellular space] => Beta D-Galactose [cytosol] + H+ [cytosol] | several | - | - | -
NAt6 | H+ [extracellular space] + Sodium [extracellular space] => H+ [cytosol] + Sodium [cytosol] | several | - | k141_114_13 or k141_37_17 or k141_37_59 | -
D sorbitol transport in via proton symport | H+ [extracellular space] + D-Sorbitol [extracellular space] => H+ [cytosol] + D-Sorbitol [cytosol] | several | - | k141_20_87 | -
Major Facilitator(MFS) TCDB:2.A.1.14.6 | Sodium [extracellular space] + Phosphate [extracellular space] => Sodium [cytosol] + Phosphate [cytosol] | several | - | k141_64_7 | -

Genes: k141_22_50, k141_114_13, k141_37_17, k141_37_59, k141_20_87, k141_64_7

Subsystem: Secondary transporters